One subsystem of Staphylococcus_aureus_subsp._aureus_N315_GCF_000009645.1 (wupeng1998/PEAR), a genome-scale metabolic model of Staphylococcus aureus subsp. aureus N315: 14 reactions and 12 genes.
The model file names no subsystems; reactions are grouped by the subsystem or pathway that their identifiers have in BiGG, VMH, KEGG or MetaCyc, so a group may be only a fragment of its pathway.

1. Homoserine O trans acetylase, EC 2.3.1.31
   Acetyl-CoA + L-Homoserine <-> O Acetyl L homoserine + CoA  (cytosol)
   Genes: WP_000186490.1

2. Metb1 (rev), EC 2.5.1.48
   O Acetyl L homoserine + L-Cysteine -> Acetate + L-Cystathionine + H+  (cytosol)
   Genes: WP_000655692.1

3. Cystathionine b-lyase, EC 4.4.1.13, 4.4.1.8
   L-Cystathionine + H2O -> L-Homocysteine + Ammonium + Pyruvate  (cytosol)
   Genes: WP_000175854.1

4. 5 methyltetrahydropteroyltriglutamate homocysteine S methyltransferase, EC 2.1.1.14
   L-Homocysteine + 5 Methyltetrahydropteroyltri L glutamate C25H36N8O12 -> Tetrahydropteroyltri L glutamate C24H34N8O12 + L-Methionine  (cytosol)
   Genes: WP_000207623.1

5. Methionine adenosyltransferase, EC 2.5.1.6
   ATP + H2O + L-Methionine -> S-Adenosyl-L-methionine + Phosphate + Diphosphate  (cytosol)
   Genes: WP_000933820.1

6. Methionine oxidation (spontaneous)
   Hydrogen peroxide + L-Methionine -> H2O + L-Methionine Sulfoxide  (cytosol)
   Genes: none (spontaneous)
   MetaNetX MNXR101479

7. L-methionine-S-oxide reductase, EC 1.-.-.-, 1.8.1.8, 1.8.4.11, 1.8.4.13, 1.8.4.14
   L-Methionine Sulfoxide + Reduced thioredoxin -> H2O + L-Methionine + Oxidized thioredoxin  (cytosol)
   Genes: WP_001024830.1 or WP_000159900.1 or WP_000261962.1

8. Methionine oxidation 2 (spontaneous)
   Hydrogen peroxide + L-Methionine -> H2O + L-methionine-R-sulfoxide  (cytosol)
   Genes: none (spontaneous)
   MetaNetX MNXR138590

9. Methionine synthase, EC 2.1.1.13, 2.1.1.14
   5-Methyltetrahydrofolate + L-Homocysteine -> H+ + L-Methionine + 5,6,7,8-Tetrahydrofolate  (cytosol)
   Genes: WP_000077317.1 and WP_000207623.1

10. Adenosylhomocysteinase, EC 3.3.1.1
   S-Adenosyl-L-homocysteine + H2O <-> Adenosine + L-Homocysteine  (cytosol)
   Genes: Unknow

11. S-adenosylhomocysteine nucleosidase, EC 3.2.2.9
   S-Adenosyl-L-homocysteine + H2O -> Adenine + S-Ribosyl-L-homocysteine  (cytosol)
   Genes: WP_000579275.1

12. S-ribosylhomocysteine cleavage enzyme, EC 4.4.1.21
   S-Ribosyl-L-homocysteine -> 4,5-dihydroxy-2,3-pentanedione + L-Homocysteine  (cytosol)
   Genes: WP_000164421.1

13. 4,5-dihydroxy-2,3-pentanedione cyclization (spontaneous)
   4,5-dihydroxy-2,3-pentanedione -> (2R,4S)-2-methyl-2,4-dihydroxydihydrofuran-3-one  (cytosol)
   Genes: none (spontaneous)
   Rhea 35157, 35158; MetaNetX MNXR97442

14. (2R,4S)-2-methyl-2,3,3,4-tetrahydroxytetrahydrofuran synthesis (spontaneous)
   H2O + (2R,4S)-2-methyl-2,4-dihydroxydihydrofuran-3-one -> (2R,4S)-2-methyl-2,3,3,4-tetrahydroxytetrahydrofuran  (cytosol)
   Genes: none (spontaneous)
   Rhea 35161, 35162; MetaNetX MNXR101756

Genes: WP_000175854.1, WP_000933820.1, WP_000164421.1, WP_000186490.1, WP_000207623.1, WP_000579275.1, WP_000077317.1, WP_001024830.1, WP_000159900.1, WP_000261962.1, WP_000655692.1, Unknow

Subsystem: Methionine Metabolism